One subsystem of RA9 (SystemsBioinformatics/pub-data), a genome-scale metabolic model of Pseudomonas putida KT2440: 6 reactions and 6 genes.

1. UDP-N-acetylglucosamine acyltransferase, EC 2.3.1.129
   HMA + UDP-N-acetyl-alpha-D-glucosamine → Acyl carrier protein + UDP-3-O-[(3R)-3-hydroxymyristoyl]-N-acetyl-alpha-D-glucosamine  (system)
   Genes: PP_1603

2. UDP-3-O-acyl-N-acetylglucosamine deacetylase, EC 3.5.1.108
   UDP-3-O-[(3R)-3-hydroxymyristoyl]-N-acetyl-alpha-D-glucosamine + H2O → acetate + UDP-3-O-(3-hydroxymyristoyl)-alpha-D-glucosamine  (system)
   Genes: PP_1343

3. UDP-3-O-(3-hydroxymyristoyl)glucosamine N-acyltransferase, EC 2.3.1.191
   HMA + UDP-3-O-(3-hydroxymyristoyl)-alpha-D-glucosamine → Acyl carrier protein + UDP-2-N,3-O-bis[(3R)-3-hydroxytetradecanoyl]-alpha-D-glucosamine + H+  (system)
   Genes: PP_1601

4. UDP-2,3-diacylglucosamine diphosphatase, EC 3.6.1.54
   UDP-2-N,3-O-bis[(3R)-3-hydroxytetradecanoyl]-alpha-D-glucosamine + H2O → lipid X + 2 H+ + UMP  (system)
   Genes: PP_2902

5. lipid A disaccharide synthase, EC 2.4.1.182
   lipid X + UDP-2-N,3-O-bis[(3R)-3-hydroxytetradecanoyl]-alpha-D-glucosamine → lipid A disaccharide + H+ + UDP  (system)
   Genes: PP_1604

6. tetraacyldisaccharide 4'-kinase, EC 2.7.1.130
   ATP + lipid A disaccharide → ADP + lipid IVA + H+  (system)
   Genes: PP_1900

Genes: PP_1343, PP_1900, PP_2902, PP_1603, PP_1601, PP_1604

Subsystem: lipid IVA biosynthesis